AGORA2 Staphylococcus aureus M0001: Aminosugar metabolism
Organism: Staphylococcus aureus M0001
13 reactions and 16 genes.

reaction | equation | compartment | EC | gene rule | PMID
N-Acetylneuraminate lyase | N-acetylneuraminate => N-acetyl-D-mannosamine + Pyruvate | cytosol | 4.1.3.3 | SWC_RS16405 | -
N-Acetyl-D-Mannosamine Kinase | N-acetyl-D-mannosamine + ATP => N-acetyl-D-mannosamine 6-phosphate(2-) + ADP + proton | cytosol | 2.7.1.60 | SWC_RS16410 | -
N-acetylmannosamine 6-phosphate epimerase | N-acetyl-D-mannosamine 6-phosphate(2-) <=> N-acetyl-D-glucosamine 6-phosphate(2-) | cytosol | 5.1.3.9 | SWC_RS16420 | -
N-Acetylglucosamine-6-Phosphate Deacetylase | N-acetyl-D-glucosamine 6-phosphate(2-) + Water => Acetate + D-Glucosamine 6-phosphate | cytosol | 3.5.1.25 | SWC_RS05075 | -
Glucosamine-6-Phosphate Deaminase | D-Glucosamine 6-phosphate + Water => D-Fructose 6-phosphate + Ammonium | cytosol | 3.5.99.6 | SWC_RS04425 | -
Glutamine-Fructose-6-Phosphate Transaminase | D-Fructose 6-phosphate + L-glutamine => D-Glucosamine 6-phosphate + L-glutamate | cytosol | 2.6.1.16 | 1157004.3.94.peg | -
UDP-N-acetyl-D-glucosamine 2-epimerase (Hydrolysis) | Water + UDP-N-acetyl-alpha-D-glucosamine(2-) <=> N-acetyl-D-mannosamine + proton + UDP | cytosol | 3.2.1.183, 5.1.3.14, 5.1.3.7 | SWC_RS11965 or SWC_RS15675 or SWC_RS15630 | -
UDP-N-Acetylglucosamine Diphosphorylase | N-Acetyl-D-glucosamine 1-phosphate + proton + UTP => Diphosphate + UDP-N-acetyl-alpha-D-glucosamine(2-) | cytosol | 2.7.7.23 | 1157004.3.1128_5_4.peg | -
UDP-N-acetylglucosamine 2-epimerase | UDP-N-acetyl-alpha-D-glucosamine(2-) <=> UDP-N-acetyl-D-mannosamine | cytosol | 5.1.3.14 | SWC_RS11965 or SWC_RS15675 or SWC_RS15630 | -
beta-1,4-N-acetylmannosaminyltransferase | UDP-N-acetyl-D-mannosamine + Undecaprenyl diphospho N-acetyl-glucosamine <=> N-Acetyl-beta-D-mannosaminyl-1,4-N-acetyl-D- glucosaminyldiphosphoundecaprenol + proton + UDP | cytosol | 2.4.1.187 | SWC_RS04750 | -
UDP-N-acetyl-D-mannosamine oxidoreductase | Water + 2 Nicotinamide adenine dinucleotide + UDP-N-acetyl-D-mannosamine => 3 proton + 2 Nicotinamide adenine dinucleotide - reduced + UDP-N-acetyl-D-mannosaminouronate | cytosol | 1.1.1.336 | SWC_RS15670 | -
UDP-N-Acetylglucosamine 4-Epimerase | UDP-N-acetyl-alpha-D-glucosamine(2-) <=> UDP-N-acetyl-D-galactosamine(2-) | cytosol | 5.1.3.7 | SWC_RS15665 or SWC_RS15490 | -
UDP-N-acetylglucosamine 1-carboxyvinyltransferase (EC 2.5.1.7) | Phosphoenolpyruvate + UDP-N-acetyl-alpha-D-glucosamine(2-) <=> hydrogenphosphate + UDP-N-acetyl-3-O-(1-carboxyvinyl)-D-glucosamine | cytosol | 2.5.1.7 | SWC_RS12030 or SWC_RS11910 | -

Genes: SWC_RS16405, SWC_RS05075, SWC_RS16420, SWC_RS16410, SWC_RS04425, 1157004.3.94.peg, SWC_RS04750, SWC_RS15670, SWC_RS11965, SWC_RS15675, SWC_RS15630, SWC_RS15665, SWC_RS15490, SWC_RS12030, SWC_RS11910, 1157004.3.1128_5_4.peg